Path2Models BMID000000141480: Biosynthesis of unsaturated fatty acids
Organism: Bordetella pertussis (strain CS)
10 reactions and 20 genes.
The model assigns no subsystems; reactions are grouped by the KEGG pathway of their KEGG reaction, so a group may be only a fragment of its pathway. Arrows are two-way because the pipeline did not curate directions.

reaction | equation | compartment | EC | gene rule | PMID
R07765 | H(+) + NADH(2-) + (2E)-Octadecenoyl-[acp] <=> Octadecanoyl-[acyl-carrier protein] + NAD(+) | intracellular | 1.3.1.93 | BPTD_0997 or BPTD_3175 | -
Acyl-[acyl-carrier-protein],hydrogen-donor:oxygen oxidoreductase | Oleoyl-[acyl-carrier protein] + 2 H2O + an oxidized electron acceptor <=> Octadecanoyl-[acyl-carrier protein] + AH2 + dioxygen | intracellular | 1.14.19.2 | BPTD_1736 | -
steroyl-CoA,hydrogen-donor:oxygen oxidoreductase | 2 H(+) + 2 ferrocytochrome b5 + stearoyl-CoA(4-) + dioxygen <=> 2 ferricytochrome b5 + 2 H2O + oleoyl-CoA(4-) | intracellular | 1.14.19.1 | BPTD_1736 | -
Oleoyl-CoA hydrolase | H2O + oleoyl-CoA(4-) <=> H(+) + CoA + oleate | intracellular | 3.1.2.-, 3.1.2.2, 3.1.2.20 | BPTD_1711 | -
R07764 | H2O + (2E)-Octadecenoyl-[acp] <=> 3-Hydroxyoctadecanoyl-[acp] | intracellular | 4.2.1.134 | BPTD_1414 | -
R07763 | H(+) + 3-Oxostearoyl-[acp] + NADPH <=> 3-Hydroxyoctadecanoyl-[acp] + NADP(+) | intracellular | 1.1.1.100 | BPTD_0467 or BPTD_0773 or BPTD_0810 or BPTD_0856 or BPTD_1121 or BPTD_1647 or BPTD_1651 or BPTD_1763 or BPTD_2399 or BPTD_2514 or BPTD_2977 | -
R07759 | H(+) + 3-oxooctadecanoyl-CoA(4-) + NADPH <=> 3-hydroxyoctadecanoyl-CoA(4-) + NADP(+) | intracellular | 1.1.1.-, 1.1.1.211, 1.1.1.330 | BPTD_0467 or BPTD_0773 or BPTD_0810 or BPTD_0856 or BPTD_1121 or BPTD_1647 or BPTD_1651 or BPTD_1763 or BPTD_2399 or BPTD_2514 or BPTD_2977 | -
R07762 | CO(2) + 3-Oxostearoyl-[acp] + holo-[acyl-carrier protein] <=> carboxyacetyl-[acyl-carrier protein] + palmitoyl-[acyl-carrier protein] | intracellular | 2.3.1.179, 2.3.1.199, 2.3.1.41 | BPTD_2397 | -
Palmitoyl-CoA hydrolase | H2O + palmitoyl-CoA <=> H(+) + palmitate + CoA | intracellular | 3.1.2.2, 3.1.2.22 | BPTD_2760 or BPTD_1711 or BPTD_1091 or BPTD_2764 | -
Stearoyl-CoA hydrolase | H2O + stearoyl-CoA(4-) <=> H(+) + CoA + stearate | intracellular | 3.1.2.2, 3.1.2.20 | BPTD_1711 | -